One subsystem of filtered-Reactions.tbl (DriesClose/Validation-PaRMMoSaHN), a genome-scale metabolic model of an organism or community that the file does not name: 20 reactions and 6 genes.

- NAD + Ethanol <-> H+ + NADH + Acetaldehyde in the cytosol. Ethanol:NAD+ oxidoreductase (EC 1.1.1.1), encoded by EABAIN_11850.
- NAD + Glycerol <-> H+ + NADH + D-Glyceraldehyde in the cytosol. Glycerol:NAD+ oxidoreductase (EC 1.1.1.1), encoded by EABAIN_01540 or EABAIN_01890 or EABAIN_06590 or EABAIN_10490 or EABAIN_11850.
- 2-Oxoglutarate + L-Leucine <-> L-Glutamate + 4MOP in the cytosol. L-Leucine:2-oxoglutarate aminotransferase (EC 2.6.1.42), encoded by EABAIN_06920.
- 2-Oxoglutarate + L-Valine <-> L-Glutamate + 3-Methyl-2-oxobutanoate in the cytosol. L-Valine:2-oxoglutarate aminotransferase (EC 2.6.1.42), encoded by EABAIN_06920.
- 2-Oxoglutarate + L-Isoleucine <-> L-Glutamate + 3MOP in the cytosol. L-Isoleucine:2-oxoglutarate aminotransferase (EC 2.6.1.42), encoded by EABAIN_06920.
- NAD + Retinol <-> H+ + NADH + Retinal in the cytosol. Retinol:NAD+ oxidoreductase (EC 1.1.1.1), encoded by EABAIN_11850.
- H+ + NADH + Propanal <-> NAD + Optal in the cytosol. Propane-1,3-diol:NAD+ 1-oxidoreductase (EC 1.1.1.1), encoded by EABAIN_11850.
- NAD + 2-phenylethanol <-> H+ + NADH + alpha-Tolualdehyde in the cytosol. Phenylethylalcohol:NAD+ oxidoreductase (EC 1.1.1.1), encoded by EABAIN_11850.
- NAD + Tyrosol <-> H+ + NADH + 4-Hydroxyphenylacetaldehyde in the cytosol. 4-Hydroxyphenylethanol:NAD+ oxidoreductase (EC 1.1.1.1), encoded by EABAIN_11850.
- NAD + 5beta-Cholestane-3alpha,7alpha,26-triol <-> H+ + NADH + 3alpha,7alpha-Dihydroxy-5beta-cholestan-26-al in the cytosol. rxn03282 (EC 1.1.1.1), encoded by EABAIN_11850.
- NAD + 3,4-Dihydroxyphenylethyleneglycol <-> H+ + NADH + 3,4-Dihydroxymandelaldehyde in the cytosol. 3,4-Dihydroxyphenylethyleneglycol:NAD+ oxidoreductase (EC 1.1.1.1), encoded by EABAIN_11850.
- NAD + Isoamyl alcohol <-> H+ + NADH + 3-Methylbutanal in the cytosol. 3-Methylbutanol:NAD(P) oxidoreductase (EC 1.1.1.1), encoded by EABAIN_11850.
- NAD + 1-Naphthalenemethanol <-> H+ + NADH + 1-Naphthaldehyde in the cytosol. 1-hydroxymethylnaphthalene:NAD+ oxidoreductase (EC 1.1.1.1), encoded by EABAIN_11850.
- NAD + (2-Naphthyl)methanol <-> H+ + NADH + 2-Naphthaldehyde in the cytosol. (2-naphthyl)methanol:NAD+ oxidoreductase (EC 1.1.1.1), encoded by EABAIN_11850.
- H+ + NADH + Chloral hydrate -> H2O + NAD + Trichloroethanol in the cytosol. Trichloroethanol:NAD+ oxidoreductase (EC 1.1.1.1), encoded by EABAIN_11850.
- H+ + NADH + Aldophosphamide <-> NAD + Alcophosphamide in the cytosol. alcophosphamide:NAD+ oxidoreductase (EC 1.1.1.1), encoded by EABAIN_11850.
- NAD + 2-Phenyl-1,3-propanediol monocarbamate <-> H+ + NADH + 3-Carbamoyl-2-phenylpropionaldehyde in the cytosol. 2-phenyl-1,3-propanediol monocarbamate:NAD+ oxidoreductase (EC 1.1.1.1), encoded by EABAIN_11850.
- NAD + 4-Hydroxy-5-phenyltetrahydro-1,3-oxazin-2-one <-> H+ + NADH + 5-Phenyl-1,3-oxazinane-2,4-dione in the cytosol. 4-hydroxy-5-phenyltetrahydro-1,3-oxazin-2-one:NAD+ oxidoreductase (EC 1.1.1.1), encoded by EABAIN_11850.
- NAD + trans-3-Chloro-2-propene-1-ol <-> H+ + NADH + 3-Chloroallyl aldehyde in the cytosol. trans-3-Chloro-2-propene-1-ol:NAD+ oxidoreductase (EC 1.1.1.1), encoded by EABAIN_11850.
- NAD + cis-3-Chloro-2-propene-1-ol <-> H+ + NADH + cis-3-Chloroallyl aldehyde in the cytosol. cis-3-Chloro-2-propene-1-ol:NAD+ oxidoreductase (EC 1.1.1.1), encoded by EABAIN_11850.

Subsystem: L-leucine degradation III